Pathway: Metabolic pathways - Bifidobacterium catenulatum subsp. puerorum PV20-2 (part 1 of 2)
KEGG pathway bka01100
Organism: Bifidobacterium catenulatum subsp. puerorum PV20-2 (Prokaryotes > Bacteria > Actinomycetota > Bifidobacterium)
The steps and any description are KEGG's general ones. This genome's genes are matched to them by orthology.
Only part of this genome's gene assignments is listed here.
Class: Pathway map

De novo pyrimidine biosynthesis, glutamine (+ PRPP) => UMP (module M00051, complete in this genome):
1) L-Glutamine <=> Carbamoyl phosphate. 2 ATP + L-Glutamine + HCO3- + H2O <=> 2 ADP + Orthophosphate + L-Glutamate + Carbamoyl phosphate (R00575, EC 6.3.5.5). Catalysed by carbamoyl-phosphate synthase large subunit: carB (AH68_03110); carbamoyl-phosphate synthase small subunit: AH68_03105.
2) Carbamoyl phosphate <=> N-Carbamoyl-L-aspartate. Carbamoyl phosphate + L-Aspartate <=> Orthophosphate + N-Carbamoyl-L-aspartate (R01397, EC 2.1.3.2). Catalysed by aspartate carbamoyltransferase catalytic subunit: AH68_04625; aspartate carbamoyltransferase regulatory subunit: AH68_04630.
3) N-Carbamoyl-L-aspartate <=> (S)-Dihydroorotate. (S)-Dihydroorotate + H2O <=> N-Carbamoyl-L-aspartate (R01993, EC 3.5.2.3). Catalysed by dihydroorotase: AH68_04635.
4) (S)-Dihydroorotate <=> Orotate. (S)-Dihydroorotate + Quinone <=> Orotate + Hydroquinone (R01868, EC 1.3.5.2). Catalysed by dihydroorotate dehydrogenase: AH68_08320. Alternatively: (S)-Dihydroorotate + NAD+ <=> Orotate + H+ + NADH (R01869, EC 1.3.1.14). Catalysed by dihydroorotate dehydrogenase electron transfer subunit: AH68_04645; dihydroorotate dehydrogenase (NAD+) catalytic subunit: AH68_04650.
5) Orotate + 5-Phospho-alpha-D-ribose 1-diphosphate <=> Orotidine 5'-phosphate. Orotidine 5'-phosphate + Diphosphate <=> Orotate + 5-Phospho-alpha-D-ribose 1-diphosphate (R01870, EC 2.4.2.10). Catalysed by orotate phosphoribosyltransferase: AH68_04655.
6) Orotidine 5'-phosphate <=> UMP. Orotidine 5'-phosphate <=> UMP + CO2 (R00965, EC 4.1.1.23). Catalysed by orotidine-5'-phosphate decarboxylase: AH68_03115, AH68_04640.

Citrate cycle, first carbon oxidation, oxaloacetate => 2-oxoglutarate (module M00010, complete in this genome):
1) Oxaloacetate + Acetyl-CoA <=> Citrate. Reaction R00351.
2) Citrate <=> Isocitrate. Citrate <=> cis-Aconitate + H2O (R01325, EC 4.2.1.3). Catalysed by aconitate hydratase A / 2-methylisocitrate dehydratase: acnA (AH68_07160). Then: Isocitrate <=> cis-Aconitate + H2O (R01900, EC 4.2.1.3). Catalysed by aconitate hydratase A / 2-methylisocitrate dehydratase: acnA. Alternatively: Citrate <=> Isocitrate (R01324, EC 4.2.1.3). Catalysed by aconitate hydratase A / 2-methylisocitrate dehydratase: acnA.
3) Isocitrate <=> 2-Oxoglutarate. Isocitrate + NADP+ <=> Oxalosuccinate + NADPH + H+ (R01899, EC 1.1.1.42). Catalysed by isocitrate dehydrogenase: AH68_05285. Then: Oxalosuccinate <=> 2-Oxoglutarate + CO2 (R00268, EC 1.1.1.42). Catalysed by isocitrate dehydrogenase: AH68_05285. Alternatively: Isocitrate + NADP+ <=> 2-Oxoglutarate + CO2 + NADPH + H+ (R00267, EC 1.1.1.42). Catalysed by isocitrate dehydrogenase: AH68_05285.

Glycolysis, core module involving three-carbon compounds (module M00002, complete in this genome):
1) Glycerone phosphate <=> D-Glyceraldehyde 3-phosphate. D-Glyceraldehyde 3-phosphate <=> Glycerone phosphate (R01015, EC 5.3.1.1). Catalysed by triosephosphate isomerase (TIM): AH68_05650.
2) D-Glyceraldehyde 3-phosphate <=> 3-Phospho-D-glyceroyl phosphate. Reaction R01061 or R01063.
3) 3-Phospho-D-glyceroyl phosphate <=> 3-Phospho-D-glycerate. ATP + 3-Phospho-D-glycerate <=> ADP + 3-Phospho-D-glyceroyl phosphate (R01512, EC 2.7.2.3). Catalysed by phosphoglycerate kinase: pgk (AH68_05645).
4) 3-Phospho-D-glycerate <=> 2-Phospho-D-glycerate. Reaction R01518.
5) 2-Phospho-D-glycerate <=> Phosphoenolpyruvate. 2-Phospho-D-glycerate <=> Phosphoenolpyruvate + H2O (R00658, EC 4.2.1.11). Catalysed by enolase 1/2/3: eno (AH68_03865).
6) Phosphoenolpyruvate <=> Pyruvate. ATP + Pyruvate <=> ADP + Phosphoenolpyruvate (R00200, EC 2.7.1.40). Catalysed by pyruvate kinase: AH68_04055.

Coenzyme A biosynthesis, pantothenate => CoA (module M00120, complete in this genome):
1) Pantothenate <=> D-4'-Phosphopantothenate. Reaction R03018.
2) D-4'-Phosphopantothenate <=> (R)-4'-Phosphopantothenoyl-L-cysteine. CTP + D-4'-Phosphopantothenate + L-Cysteine <=> CMP + Diphosphate + (R)-4'-Phosphopantothenoyl-L-cysteine (R04231, EC 6.3.2.5). Catalysed by phosphopantothenoylcysteine decarboxylase / phosphopantothenate---cysteine ligase: AH68_02660.
3) (R)-4'-Phosphopantothenoyl-L-cysteine <=> Pantetheine 4'-phosphate. (R)-4'-Phosphopantothenoyl-L-cysteine <=> Pantetheine 4'-phosphate + CO2 (R03269, EC 4.1.1.36). Catalysed by phosphopantothenoylcysteine decarboxylase / phosphopantothenate---cysteine ligase: AH68_02660.
4) Pantetheine 4'-phosphate <=> Dephospho-CoA. ATP + Pantetheine 4'-phosphate <=> Diphosphate + Dephospho-CoA (R03035, EC 2.7.7.3). Catalysed by pantetheine-phosphate adenylyltransferase: AH68_01280.
5) Dephospho-CoA <=> CoA. Reaction R00130.

UDP-GlcNAc biosynthesis, prokaryotes, Fru-6P => UDP-GlcNAc (module M00909, complete in this genome):
1) D-Fructose 6-phosphate <=> D-Glucosamine 6-phosphate. L-Glutamine + D-Fructose 6-phosphate <=> L-Glutamate + D-Glucosamine 6-phosphate (R00768, EC 2.6.1.16). Catalysed by glutamine---fructose-6-phosphate transaminase (isomerizing): AH68_02605.
2) D-Glucosamine 6-phosphate <=> alpha-D-Glucosamine 1-phosphate. Reaction R02060.
3) alpha-D-Glucosamine 1-phosphate <=> N-Acetyl-alpha-D-glucosamine 1-phosphate. Acetyl-CoA + alpha-D-Glucosamine 1-phosphate <=> CoA + N-Acetyl-alpha-D-glucosamine 1-phosphate (R05332, EC 2.3.1.157). Catalysed by bifunctional UDP-N-acetylglucosamine pyrophosphorylase / glucosamine-1-phosphate N-acetyltransferase: glmU (AH68_05305).
4) N-Acetyl-alpha-D-glucosamine 1-phosphate <=> UDP-N-acetyl-alpha-D-glucosamine. UTP + N-Acetyl-alpha-D-glucosamine 1-phosphate <=> Diphosphate + UDP-N-acetyl-alpha-D-glucosamine (R00416, EC 2.7.7.23). Catalysed by bifunctional UDP-N-acetylglucosamine pyrophosphorylase / glucosamine-1-phosphate N-acetyltransferase: glmU.

Deoxyribonucleotide biosynthesis, ADP/GDP/CDP/UDP => dATP/dGTP/dCTP/dUTP (module M00053, partly present):
1) ADP <=> dADP. dADP + Thioredoxin disulfide + H2O <=> Thioredoxin + ADP (R02017, EC 1.17.4.1). Catalysed by ribonucleoside-diphosphate reductase alpha chain: AH68_04420; ribonucleoside-diphosphate reductase beta chain: AH68_04425.
2) dADP <=> dATP. Reaction R01137.
3) New starting compound: GDP <=> dGDP. dGDP + Thioredoxin disulfide + H2O <=> GDP + Thioredoxin (R02019, EC 1.17.4.1). Catalysed by ribonucleoside-diphosphate reductase alpha chain: AH68_04420; ribonucleoside-diphosphate reductase beta chain: AH68_04425.
4) dGDP <=> dGTP. Reaction R01857.
5) New starting compound: CDP <=> dCDP. dCDP + Thioredoxin disulfide + H2O <=> Thioredoxin + CDP (R02024, EC 1.17.4.1). Catalysed by ribonucleoside-diphosphate reductase alpha chain: AH68_04420; ribonucleoside-diphosphate reductase beta chain: AH68_04425.
6) dCDP <=> dCTP. Reaction R02326.
7) New starting compound: UDP <=> dUDP. dUDP + Thioredoxin disulfide + H2O <=> Thioredoxin + UDP (R02018, EC 1.17.4.1). Catalysed by ribonucleoside-diphosphate reductase alpha chain: AH68_04420; ribonucleoside-diphosphate reductase beta chain: AH68_04425.
8) dUDP <=> dUTP. Reaction R02331.

Pyrimidine deoxyribonucleotide biosynthesis, UDP => dTTP (module M00938, partly present):
1) UDP <=> dUDP. Reaction R02018 (AH68_04420, AH68_04425), as in step 7 of module M00053.
2) dUDP <=> dUTP. Reaction R02331.
3) dUTP <=> dUMP. dUTP + H2O <=> dUMP + Diphosphate (R02100, EC 3.6.1.23). Catalysed by dUTP diphosphatase: AH68_04840, AH68_06960.
4) dUMP <=> dTMP. dUMP + 5,10-Methylenetetrahydrofolate <=> Dihydrofolate + dTMP (R02101, EC 2.1.1.45). Catalysed by thymidylate synthase: AH68_02185.
5) dTMP <=> dTDP. ATP + dTMP <=> ADP + dTDP (R02094, EC 2.7.4.9). Catalysed by dTMP kinase: AH68_00925.
6) dTDP <=> dTTP. Reaction R02093.

Ornithine-ammonia cycle (module M00978, partly present):
1) Ammonia <=> L-Glutamine. ATP + L-Glutamate + Ammonia <=> ADP + Orthophosphate + L-Glutamine (R00253, EC 6.3.1.2). Catalysed by glutamine synthetase: AH68_06400, AH68_07535.
2) L-Glutamine <=> Carbamoyl phosphate. Reaction R00575 (carB, AH68_03105), as in step 1 of module M00051.
3) Carbamoyl phosphate <=> L-Citrulline. Reaction R01398.
4) L-Citrulline <=> N-(L-Arginino)succinate. ATP + L-Citrulline + L-Aspartate <=> AMP + Diphosphate + N-(L-Arginino)succinate (R01954, EC 6.3.4.5). Catalysed by argininosuccinate synthase: AH68_06320.
5) N-(L-Arginino)succinate <=> L-Arginine. N-(L-Arginino)succinate <=> Fumarate + L-Arginine (R01086, EC 4.3.2.1). Catalysed by argininosuccinate lyase: AH68_06315.
6) L-Arginine <=> CO2 + Ammonia. Reaction R13308.

Pyrimidine ribonucleotide biosynthesis, UMP => UDP/UTP,CDP/CTP (module M00052, partly present):
1) UMP <=> UDP. ATP + UMP <=> ADP + UDP (R00158, EC 2.7.4.22). Catalysed by uridylate kinase: AH68_06060.
2) UDP <=> UTP. Reaction R00156.
3) UTP <=> CTP. ATP + UTP + Ammonia <=> ADP + Orthophosphate + CTP (R00571, EC 6.3.4.2). Catalysed by CTP synthase: AH68_04270. Alternatively: ATP + UTP + L-Glutamine + H2O <=> ADP + Orthophosphate + CTP + L-Glutamate (R00573, EC 6.3.4.2). Catalysed by CTP synthase: AH68_04270.
4) CTP <=> CDP. Reaction R00570.

Pentose phosphate pathway, oxidative phase, glucose-6P => ribulose-5P (module M00006, partly present):
1) beta-D-Glucose 6-phosphate <=> D-Glucono-1,5-lactone 6-phosphate. beta-D-Glucose 6-phosphate + NADP+ <=> D-Glucono-1,5-lactone 6-phosphate + NADPH + H+ (R02736, EC 1.1.1.363, 1.1.1.49). Catalysed by glucose-6-phosphate 1-dehydrogenase: AH68_03785. Alternatively: beta-D-Glucose 6-phosphate + NAD+ <=> D-Glucono-1,5-lactone 6-phosphate + NADH + H+ (R10907, EC 1.1.1.363). Catalysed by glucose-6-phosphate 1-dehydrogenase: AH68_03785.
2) D-Glucono-1,5-lactone 6-phosphate <=> 6-Phospho-D-gluconate. D-Glucono-1,5-lactone 6-phosphate + H2O <=> 6-Phospho-D-gluconate (R02035, EC 3.1.1.31). Catalysed by 6-phosphogluconolactonase: AH68_03775.
3) 6-Phospho-D-gluconate <=> D-Ribulose 5-phosphate. Reaction R01528 or R10221.

Threonine biosynthesis, aspartate => homoserine => threonine (module M00018, partly present):
1) L-Aspartate <=> 4-Phospho-L-aspartate. Reaction R00480.
2) 4-Phospho-L-aspartate <=> L-Aspartate 4-semialdehyde. L-Aspartate 4-semialdehyde + Orthophosphate + NADP+ <=> 4-Phospho-L-aspartate + NADPH + H+ (R02291, EC 1.2.1.11). Catalysed by aspartate-semialdehyde dehydrogenase: AH68_00815.
3) L-Aspartate 4-semialdehyde <=> L-Homoserine. Reaction R01773 or R01775.
4) L-Homoserine <=> O-Phospho-L-homoserine. ATP + L-Homoserine <=> ADP + O-Phospho-L-homoserine (R01771, EC 2.7.1.39). Catalysed by homoserine kinase: AH68_08880.
5) O-Phospho-L-homoserine <=> L-Threonine. O-Phospho-L-homoserine + H2O <=> L-Threonine + Orthophosphate (R01466, EC 4.2.3.1). Catalysed by threonine synthase: AH68_06120.

Adenine ribonucleotide biosynthesis, IMP => ADP,ATP (module M00049, partly present):
1) IMP <=> N6-(1,2-Dicarboxyethyl)-AMP. GTP + IMP + L-Aspartate <=> GDP + Orthophosphate + N6-(1,2-Dicarboxyethyl)-AMP (R01135, EC 6.3.4.4). Catalysed by adenylosuccinate synthase: AH68_00375.
2) N6-(1,2-Dicarboxyethyl)-AMP <=> AMP. N6-(1,2-Dicarboxyethyl)-AMP <=> Fumarate + AMP (R01083, EC 4.3.2.2). Catalysed by adenylosuccinate lyase: AH68_03205.
3) AMP => ADP. Reaction R00127 or R00333.
4) ADP <=> ATP. Reaction R00331.

Further reactions:
  Acetyl-CoA <=> Malonyl-CoA. ATP + Acetyl-CoA + HCO3- <=> ADP + Orthophosphate + Malonyl-CoA (R00742, EC 6.4.1.2). Catalysed by acetyl-CoA/propionyl-CoA/long-chain acyl-CoA carboxylase, biotin carboxylase, biotin carboxyl carrier protein: AH68_01460.
  Propanoyl-CoA <=> (S)-Methylmalonyl-CoA. ATP + Propanoyl-CoA + HCO3- <=> ADP + Orthophosphate + (S)-Methylmalonyl-CoA (R01859, EC 6.4.1.3). Catalysed by acetyl-CoA/propionyl-CoA/long-chain acyl-CoA carboxylase, biotin carboxylase, biotin carboxyl carrier protein: AH68_01460.
  Phosphoenolpyruvate <=> Oxaloacetate. Orthophosphate + Oxaloacetate <=> H2O + Phosphoenolpyruvate + CO2 (R00345, EC 4.1.1.31). Catalysed by phosphoenolpyruvate carboxylase: AH68_00100.
  2-Oxoglutarate <=> L-Glutamate. L-Glutamate + NADP+ + H2O <=> 2-Oxoglutarate + Ammonia + NADPH + H+ (R00248, EC 1.4.1.13, 1.4.1.4). Catalysed by glutamate dehydrogenase (NADP+): AH68_00050; glutamate synthase (NADPH) large chain: AH68_04515; glutamate synthase (NADPH) small chain: gltD (AH68_04520).
  D-Erythrose 4-phosphate + D-Fructose 6-phosphate <=> Sedoheptulose 7-phosphate + D-Glyceraldehyde 3-phosphate. Sedoheptulose 7-phosphate + D-Glyceraldehyde 3-phosphate <=> D-Erythrose 4-phosphate + D-Fructose 6-phosphate (R08575, EC 2.2.1.2). Catalysed by transaldolase: AH68_05760.
  D-Ribose 5-phosphate <=> D-Ribulose 5-phosphate (R01056, EC 5.3.1.6). Catalysed by ribose 5-phosphate isomerase A: AH68_02030.
  GTP <=> Formamidopyrimidine nucleoside triphosphate. GTP + H2O <=> Formamidopyrimidine nucleoside triphosphate (R00428, EC 3.5.4.16). Catalysed by GTP cyclohydrolase IA: AH68_02315.
  Formamidopyrimidine nucleoside triphosphate <=> 2,5-Diaminopyrimidine nucleoside triphosphate. Formamidopyrimidine nucleoside triphosphate + H2O <=> 2,5-Diaminopyrimidine nucleoside triphosphate + Formate (R05046, EC 3.5.4.16). Catalysed by GTP cyclohydrolase IA: AH68_02315.
  2,5-Diaminopyrimidine nucleoside triphosphate <=> 2,5-Diamino-6-(5'-triphosphoryl-3',4'-trihydroxy-2'-oxopentyl)-amino-4-oxopyrimidine (R05048, EC 3.5.4.16). Catalysed by GTP cyclohydrolase IA: AH68_02315.
  2,5-Diamino-6-(5'-triphosphoryl-3',4'-trihydroxy-2'-oxopentyl)-amino-4-oxopyrimidine <=> 7,8-Dihydroneopterin 3'-triphosphate. 7,8-Dihydroneopterin 3'-triphosphate + H2O <=> 2,5-Diamino-6-(5'-triphosphoryl-3',4'-trihydroxy-2'-oxopentyl)-amino-4-oxopyrimidine (R04639, EC 3.5.4.16). Catalysed by GTP cyclohydrolase IA: AH68_02315.
  Dihydropteroate <=> Dihydrofolate. ATP + Dihydropteroate + L-Glutamate <=> ADP + Orthophosphate + Dihydrofolate (R02237, EC 6.3.2.12, 6.3.2.17). Catalysed by dihydrofolate synthase / folylpolyglutamate synthase: AH68_07340.
  5'-Methylthioadenosine <=> 5-Methylthio-D-ribose. 5'-Methylthioadenosine + H2O <=> Adenine + 5-Methylthio-D-ribose (R01401, EC 3.2.2.9). Catalysed by adenosylhomocysteine nucleosidase: AH68_01560.
  5-Phospho-alpha-D-ribose 1-diphosphate + L-Glutamine <=> 5-Phosphoribosylamine. 5-Phosphoribosylamine + Diphosphate + L-Glutamate <=> L-Glutamine + 5-Phospho-alpha-D-ribose 1-diphosphate + H2O (R01072, EC 2.4.2.14). Catalysed by amidophosphoribosyltransferase: AH68_02990.
  Aminoimidazole ribotide <=> 5-Carboxyamino-1-(5-phospho-D-ribosyl)imidazole. ATP + Aminoimidazole ribotide + HCO3- <=> ADP + Orthophosphate + 5-Carboxyamino-1-(5-phospho-D-ribosyl)imidazole (R07404, EC 6.3.4.18). Catalysed by 5-(carboxyamino)imidazole ribonucleotide synthase: AH68_02890.
  1-(5'-Phosphoribosyl)-5-amino-4-(N-succinocarboxamide)-imidazole <=> 1-(5'-Phosphoribosyl)-5-amino-4-imidazolecarboxamide. 1-(5'-Phosphoribosyl)-5-amino-4-(N-succinocarboxamide)-imidazole <=> Fumarate + 1-(5'-Phosphoribosyl)-5-amino-4-imidazolecarboxamide (R04559, EC 4.3.2.2). Catalysed by adenylosuccinate lyase: AH68_03205.
  1-(5'-Phosphoribosyl)-5-amino-4-imidazolecarboxamide <=> 1-(5'-Phosphoribosyl)-5-formamido-4-imidazolecarboxamide. 10-Formyltetrahydrofolate + 1-(5'-Phosphoribosyl)-5-amino-4-imidazolecarboxamide <=> Tetrahydrofolate + 1-(5'-Phosphoribosyl)-5-formamido-4-imidazolecarboxamide (R04560, EC 2.1.2.3). Catalysed by phosphoribosylaminoimidazolecarboxamide formyltransferase / IMP cyclohydrolase: purH (AH68_05920).
  1-(5'-Phosphoribosyl)-5-formamido-4-imidazolecarboxamide <=> IMP. IMP + H2O <=> 1-(5'-Phosphoribosyl)-5-formamido-4-imidazolecarboxamide (R01127, EC 3.5.4.10). Catalysed by phosphoribosylaminoimidazolecarboxamide formyltransferase / IMP cyclohydrolase: purH.
  (R)-2,3-Dihydroxy-3-methylbutanoate <=> 3-Methyl-2-oxobutanoic acid. (R)-2,3-Dihydroxy-3-methylbutanoate <=> 3-Methyl-2-oxobutanoic acid + H2O (R04441, EC 4.2.1.9). Catalysed by dihydroxy-acid dehydratase: AH68_03125.
  3-Methyl-2-oxobutanoic acid <=> L-Valine. L-Valine + 2-Oxoglutarate <=> 3-Methyl-2-oxobutanoic acid + L-Glutamate (R01214, EC 2.6.1.42). Catalysed by branched-chain amino acid aminotransferase: AH68_04470.
  (R)-2,3-Dihydroxy-3-methylpentanoate <=> (S)-3-Methyl-2-oxopentanoic acid. (R)-2,3-Dihydroxy-3-methylpentanoate <=> (S)-3-Methyl-2-oxopentanoic acid + H2O (R05070, EC 4.2.1.9). Catalysed by dihydroxy-acid dehydratase: AH68_03125.
  (S)-3-Methyl-2-oxopentanoic acid <=> L-Isoleucine. L-Isoleucine + 2-Oxoglutarate <=> (S)-3-Methyl-2-oxopentanoic acid + L-Glutamate (R02199, EC 2.6.1.42). Catalysed by branched-chain amino acid aminotransferase: AH68_04470.
  alpha-D-Glucose <=> alpha-D-Glucose 6-phosphate. Polyphosphate + alpha-D-Glucose <=> Polyphosphate + alpha-D-Glucose 6-phosphate (R02189, EC 2.7.1.63). Catalysed by polyphosphate glucokinase: AH68_06475.
  1-(5-Phospho-D-ribosyl)-ATP <=> Phosphoribosyl-AMP. 1-(5-Phospho-D-ribosyl)-ATP + H2O <=> Phosphoribosyl-AMP + Diphosphate (R04035, EC 3.6.1.31). Catalysed by phosphoribosyl-ATP pyrophosphohydrolase: hisE (AH68_06005).
  Phosphoribosyl-AMP <=> 5-(5-Phospho-D-ribosylaminoformimino)-1-(5-phosphoribosyl)-imidazole-4-carboxamide. Phosphoribosyl-AMP + H2O <=> 5-(5-Phospho-D-ribosylaminoformimino)-1-(5-phosphoribosyl)-imidazole-4-carboxamide (R04037, EC 3.5.4.19). Catalysed by phosphoribosyl-AMP cyclohydrolase: AH68_06035.
  D-erythro-1-(Imidazol-4-yl)glycerol 3-phosphate <=> 3-(Imidazol-4-yl)-2-oxopropyl phosphate. D-erythro-1-(Imidazol-4-yl)glycerol 3-phosphate <=> 3-(Imidazol-4-yl)-2-oxopropyl phosphate + H2O (R03457, EC 4.2.1.19). Catalysed by imidazoleglycerol-phosphate dehydratase: AH68_07555.
  3-(Imidazol-4-yl)-2-oxopropyl phosphate <=> L-Histidinol phosphate. L-Histidinol phosphate + 2-Oxoglutarate <=> 3-(Imidazol-4-yl)-2-oxopropyl phosphate + L-Glutamate (R03243, EC 2.6.1.9). Catalysed by histidinol-phosphate aminotransferase: AH68_07560.
  2-Phosphoglycolate <=> Glycolate. 2-Phosphoglycolate + H2O <=> Glycolate + Orthophosphate (R01334, EC 3.1.3.18). Catalysed by phosphoglycolate phosphatase: AH68_05865.
  Glycine <=> Ammonia. Glycine + Tetrahydrofolate + NAD+ <=> 5,10-Methylenetetrahydrofolate + Ammonia + CO2 + NADH + H+ (R01221, EC 1.4.1.27). Catalysed by dihydrolipoyl dehydrogenase: AH68_06410.
  Uridine <=> alpha-D-Ribose 1-phosphate. Uridine + Orthophosphate <=> Uracil + alpha-D-Ribose 1-phosphate (R01876, EC 2.4.2.2). Catalysed by pyrimidine-nucleoside phosphorylase: deoA (AH68_02930).
  Riboflavin <=> FMN. ATP + Riboflavin <=> ADP + FMN (R00549, EC 2.7.1.26). Catalysed by riboflavin kinase / FMN adenylyltransferase: AH68_01970.
  FMN <=> FAD. ATP + FMN <=> Diphosphate + FAD (R00161, EC 2.7.7.2). Catalysed by riboflavin kinase / FMN adenylyltransferase: AH68_01970.
  meso-2,6-Diaminoheptanedioate <=> L-Lysine. meso-2,6-Diaminoheptanedioate <=> L-Lysine + CO2 (R00451, EC 4.1.1.20). Catalysed by diaminopimelate decarboxylase: AH68_08890.
  2,3,4,5-Tetrahydrodipicolinate <=> N-Succinyl-2-L-amino-6-oxoheptanedioate. Succinyl-CoA + 2,3,4,5-Tetrahydrodipicolinate + H2O <=> CoA + N-Succinyl-2-L-amino-6-oxoheptanedioate (R04365, EC 2.3.1.117). Catalysed by 2,3,4,5-tetrahydropyridine-2,6-dicarboxylate N-succinyltransferase: AH68_02545.
  O-Succinyl-L-homoserine <=> L-Cystathionine. O-Succinyl-L-homoserine + L-Cysteine <=> L-Cystathionine + Succinate (R03260, EC 2.5.1.48). Catalysed by cystathionine gamma-synthase: AH68_02695.
  (Z)-But-2-ene-1,2,3-tricarboxylate <=> (2S,3R)-3-Hydroxybutane-1,2,3-tricarboxylate. (2S,3R)-3-Hydroxybutane-1,2,3-tricarboxylate <=> (Z)-But-2-ene-1,2,3-tricarboxylate + H2O (R04425, EC 4.2.1.99). Catalysed by aconitate hydratase A / 2-methylisocitrate dehydratase: acnA.
  L-Leucine <=> 4-Methyl-2-oxopentanoate. L-Leucine + 2-Oxoglutarate <=> 4-Methyl-2-oxopentanoate + L-Glutamate (R01090, EC 2.6.1.42). Catalysed by branched-chain amino acid aminotransferase: AH68_04470.
  Enzyme N6-(dihydrolipoyl)lysine <=> Enzyme N6-(lipoyl)lysine. Enzyme N6-(dihydrolipoyl)lysine + NAD+ <=> Enzyme N6-(lipoyl)lysine + NADH + H+ (R07618, EC 1.8.1.4). Catalysed by dihydrolipoyl dehydrogenase: AH68_06410.
  D-Glyceraldehyde 3-phosphate + Pyruvate <=> 1-Deoxy-D-xylulose 5-phosphate. Pyruvate + D-Glyceraldehyde 3-phosphate <=> 1-Deoxy-D-xylulose 5-phosphate + CO2 (R05636, EC 2.2.1.7). Catalysed by 1-deoxy-D-xylulose-5-phosphate synthase: AH68_02875.
  2-C-Methyl-D-erythritol 4-phosphate <=> 4-(Cytidine 5'-diphospho)-2-C-methyl-D-erythritol. 2-C-Methyl-D-erythritol 4-phosphate + CTP <=> 4-(Cytidine 5'-diphospho)-2-C-methyl-D-erythritol + Diphosphate (R05633, EC 2.7.7.60). Catalysed by 2-C-methyl-D-erythritol 4-phosphate cytidylyltransferase: AH68_01530.
  Oxaloacetate <=> L-Aspartate. L-Aspartate + 2-Oxoglutarate <=> Oxaloacetate + L-Glutamate (R00355, EC 2.6.1.1). Catalysed by aspartate aminotransferase: AH68_01410; aspartate aminotransferase: AH68_01130.
  Pyruvate <=> L-Alanine. L-Alanine + 2-Oxoglutarate <=> Pyruvate + L-Glutamate (R00258, EC 2.6.1.2). Catalysed by alanine-synthesizing transaminase: AH68_05665, AH68_06470.
  N-Acetyl-L-glutamate <=> N-Acetyl-L-glutamate 5-phosphate. ATP + N-Acetyl-L-glutamate <=> ADP + N-Acetyl-L-glutamate 5-phosphate (R02649, EC 2.7.2.8). Catalysed by acetylglutamate kinase: AH68_06340.
  2-Dehydro-3-deoxy-D-arabino-heptonate 7-phosphate <=> 3-Dehydroquinate. 2-Dehydro-3-deoxy-D-arabino-heptonate 7-phosphate <=> 3-Dehydroquinate + Orthophosphate (R03083, EC 4.2.3.4). Catalysed by shikimate kinase / 3-dehydroquinate synthase: AH68_04255.
  Shikimate <=> Shikimate 3-phosphate. ATP + Shikimate <=> ADP + Shikimate 3-phosphate (R02412, EC 2.7.1.71). Catalysed by shikimate kinase / 3-dehydroquinate synthase: AH68_04255.
  Acetate <=> Acetyl phosphate. ATP + Acetate <=> ADP + Acetyl phosphate (R00315, EC 2.7.2.1). Catalysed by acetate kinase: AH68_04165.
  IMP <=> Inosine. IMP + H2O <=> Inosine + Orthophosphate (R01126, EC 3.1.3.5). Catalysed by 5'-nucleotidase: AH68_10375.
  AMP <=> Adenosine. AMP + H2O <=> Adenosine + Orthophosphate (R00183, EC 3.1.3.5). Catalysed by 5'-nucleotidase: AH68_10375.
  Thiamine <=> Thiamin diphosphate. ATP + Thiamine <=> AMP + Thiamin diphosphate (R00619, EC 2.7.6.2). Catalysed by thiamine pyrophosphokinase: AH68_07295.
  (S)-Allantoin <=> Allantoate. (S)-Allantoin + H2O <=> Allantoate (R02425, EC 3.5.2.5). Catalysed by allantoinase: AH68_06195.
  D-Glucose 1-phosphate <=> ADP-glucose. ATP + D-Glucose 1-phosphate <=> Diphosphate + ADP-glucose (R00948, EC 2.7.7.27). Catalysed by glucose-1-phosphate adenylyltransferase: AH68_04315.
  Amylose <=> Starch (R02110, EC 2.4.1.18). Catalysed by 1,4-alpha-glucan branching enzyme: AH68_04000.
  S-Adenosyl-L-homocysteine <=> S-Ribosyl-L-homocysteine. S-Adenosyl-L-homocysteine + H2O <=> S-Ribosyl-L-homocysteine + Adenine (R00194, EC 3.2.2.9). Catalysed by adenosylhomocysteine nucleosidase: AH68_01560.
  Very-long-chain acyl-CoA <=> Very-long-chain alpha-carboxyacyl-CoA. ATP + Very-long-chain acyl-CoA + HCO3- <=> ADP + Orthophosphate + Very-long-chain alpha-carboxyacyl-CoA (R13256, EC 6.4.1.-). Catalysed by acetyl-CoA/propionyl-CoA/long-chain acyl-CoA carboxylase, biotin carboxylase, biotin carboxyl carrier protein: AH68_01460.
